EMBL GEMs Prevotella bivia DSM 20514: Valine, leucine, and isoleucine metabolism
Organism: Prevotella bivia DSM 20514
3 reactions and 2 genes.
The model file names no subsystems; reactions are grouped by the subsystem or pathway that their identifiers have in BiGG, VMH, KEGG or MetaCyc, so a group may be only a fragment of its pathway.

1. Leucine transaminase (LEUTA), EC 2.6.1.67
   2-Oxoglutarate + L-Leucine ⇌ 4-Methyl-2-oxopentanoate + L-Glutamate  (cytosol)
   Genes: PREBIDRAFT_RS04055 [WP_004337278_1]

2. Valine transaminase (VALTA), EC 2.6.1.6
   2-Oxoglutarate + L-Valine ⇌ 3-Methyl-2-oxobutanoate + L-Glutamate  (cytosol)
   Genes: PREBIDRAFT_RS04055 [WP_004337278_1]

3. L-threonine deaminase (THRD_L), EC 4.3.1.19
   L-Threonine → 2-Oxobutanoate + Ammonium  (cytosol)
   Genes: PREBIDRAFT_RS02950 [WP_004338414_1]

Genes: PREBIDRAFT_RS04055, PREBIDRAFT_RS02950